Fatty acid oxidation in Staphylococcus aureus subsp aureus IS 55
Subsystem of AGORA2 Staphylococcus aureus subsp aureus IS 55, a genome-scale metabolic model of Staphylococcus aureus subsp aureus IS 55, version 2.01. It holds 9 reactions and 7 genes.

reaction | equation | compartment | EC | gene rule | PMID
acetyl-CoA C-acyltransferase (butanoyl-CoA) (r) | Acetyl-CoA + Butanoyl-CoA ⇌ 3-Oxohexanoyl-CoA + CoA | cytosol | 2.3.1.16 | (IS55_1381 or IS55_0223 or IS55_1450) or (IS55_1381 or IS55_1450) | -
acetyl-CoA C-acyltransferase (hexanoyl-CoA) (r) | Acetyl-CoA + Hexanoyl-CoA (n-C6:0CoA) ⇌ 3-Oxooctanoyl-CoA + CoA | cytosol | 2.3.1.16 | IS55_1381 or IS55_0223 or IS55_1450 | -
acetyl-CoA C-acyltransferase (octanoyl-CoA) (r) | Acetyl-CoA + Octanoyl-CoA (n-C8:0CoA) ⇌ 3-Oxodecanoyl-CoA + CoA | cytosol | 2.3.1.16 | IS55_1381 or IS55_0223 or IS55_1450 | -
acetyl-CoA C-acyltransferase (decanoyl-CoA) (r) | Acetyl-CoA + Decanoyl-CoA (n-C10:0CoA) ⇌ 3-Oxododecanoyl-CoA + CoA | cytosol | 2.3.1.16 | IS55_1450 or IS55_1381 or IS55_0223 | -
acetyl-CoA C-acyltransferase (dodecanoyl-CoA) (r) | Acetyl-CoA + Dodecanoyl-CoA (n-C12:0CoA) ⇌ 3-Oxotetradecanoyl-CoA + CoA | cytosol | 2.3.1.16 | IS55_1450 or IS55_0223 or IS55_1381 | -
acetyl-CoA C-acyltransferase (tetradecanoyl-CoA) (r) | Acetyl-CoA + Tetradecanoyl-CoA (n-C14:0CoA) ⇌ 3-oxopalmitoyl-CoA(4-) + CoA | cytosol | 2.3.1.16 | IS55_1450 or IS55_0223 or IS55_1381 | -
Acetyl Coenzyme A Carboxylase | Acetyl-CoA + ATP + Bicarbonate → ADP + H+ + Malonyl-CoA + phosphate | cytosol | 6.4.1.2 | IS55_0406 | -
Malonyl Coenzyme A-Acp Transacylase | acyl carrier protein + Malonyl-CoA ⇌ CoA + Malonyl-[acyl-carrier protein] | cytosol | 2.3.1.85 | IS55_2613 | -
Acetyl Coenzyme A Acp Transacylase | acyl carrier protein + Acetyl-CoA ⇌ Acetyl-ACP + CoA | cytosol | 2.3.1.38 | IS55_2689 and IS55_2688 | -